A KEGG organism pathway
Organism: Paracoccus sp. AK26 (Prokaryotes > Bacteria > Alphaproteobacteria > Paracoccus)
Derived from the reference map by orthology, which does not show that the pathway is active here.

Reaction sequence 1
Step 1: D-Glucuronate <=> D-Fructuronate (R01482, EC 5.3.1.12). Catalysed by glucuronate isomerase: uxaC (FIU66_01155).
Step 2: D-Fructuronate <=> D-Mannonate. D-Mannonate + NAD+ <=> D-Fructuronate + NADH + H+ (R02454, EC 1.1.1.57). Catalysed by fructuronate reductase: FIU66_01120.
Step 3: D-Mannonate <=> 2-Dehydro-3-deoxy-D-gluconate. D-Mannonate <=> 2-Dehydro-3-deoxy-D-gluconate + H2O (R05606, EC 4.2.1.8). Catalysed by mannonate dehydratase: uxuA (FIU66_01110).
Step 4: 2-Dehydro-3-deoxy-D-gluconate <=> 2-Dehydro-3-deoxy-6-phospho-D-gluconate. ATP + 2-Dehydro-3-deoxy-D-gluconate <=> ADP + 2-Dehydro-3-deoxy-6-phospho-D-gluconate (R01541, EC 2.7.1.45). Catalysed by 2-dehydro-3-deoxygluconokinase: FIU66_01115, FIU66_17160.
Step 5: 2-Dehydro-3-deoxy-6-phospho-D-gluconate <=> Pyruvate + D-Glyceraldehyde 3-phosphate. 2-Dehydro-3-deoxy-6-phospho-D-gluconate <=> D-Glyceraldehyde 3-phosphate + Pyruvate (R05605, EC 4.1.2.14). Catalysed by 2-dehydro-3-deoxyphosphogluconate aldolase / (4S)-4-hydroxy-2-oxoglutarate aldolase: eda (FIU66_08585).

Further reactions
UDP-glucose <=> UDP-glucuronate. UDP-glucose + H2O + 2 NAD+ <=> UDP-glucuronate + 2 NADH + 2 H+ (R00286, EC 1.1.1.22). Catalysed by UDPglucose 6-dehydrogenase: FIU66_10460.
D-Xylulose <=> D-Xylulose 5-phosphate. ATP + D-Xylulose <=> ADP + D-Xylulose 5-phosphate (R01639, EC 2.7.1.17). Catalysed by xylulokinase: xylB (FIU66_09180).
D-Glucose 1-phosphate => UDP-glucose. UTP + D-Glucose 1-phosphate <=> Diphosphate + UDP-glucose (R00289, EC 2.7.7.9). Catalysed by UTP--glucose-1-phosphate uridylyltransferase: FIU66_00590.
D-Galacturonate <=> D-Tagaturonate (R01983, EC 5.3.1.12). Catalysed by glucuronate isomerase: uxaC.
3-Dehydro-L-gulonate => 3-Dehydro-L-gulonate 6-phosphate. 3-Dehydro-L-gulonate + ATP <=> 3-Dehydro-L-gulonate 6-phosphate + ADP (R07127, EC 2.7.1.53). Catalysed by L-xylulokinase: FIU66_17770.
L-Xylulose <=> L-Xylulose 5-phosphate. ATP + L-Xylulose <=> ADP + L-Xylulose 5-phosphate (R01901, EC 2.7.1.53). Catalysed by L-xylulokinase: FIU66_17770.
D-Xylonate <=> 2-Dehydro-3-deoxy-D-xylonate. D-Xylonate <=> 2-Dehydro-3-deoxy-D-xylonate + H2O (R02429, EC 4.2.1.82). Catalysed by xylonate dehydratase: FIU66_13970.
2,5-Dioxopentanoate => 2-Oxoglutarate. 2,5-Dioxopentanoate + NADP+ + H2O <=> 2-Oxoglutarate + NADPH + H+ (R00264, EC 1.2.1.26). Catalysed by 2,5-dioxopentanoate dehydrogenase: FIU66_12030, FIU66_14395.
D-Xylose <=> D-Xylulose (R01432, EC 5.3.1.5). Catalysed by xylose isomerase: xylA (FIU66_16960), xylA (FIU66_14545).
5-Dehydro-4-deoxy-D-glucuronate <=> (4S)-4,6-Dihydroxy-2,5-dioxohexanoate (R04383, EC 5.3.1.17). Catalysed by 4-deoxy-L-threo-5-hexosulose-uronate ketol-isomerase: kduI (FIU66_01130).
4-Deoxy-L-threo-hex-4-enopyranuronate <=> 5-Dehydro-4-deoxy-D-glucuronate (R13196, EC 4.2.99.25). Catalysed by unsaturated pyranuronate lyase: FIU66_01135.
2-Dehydro-3-deoxy-D-gluconate <=> (4S)-4,6-Dihydroxy-2,5-dioxohexanoate. 2-Dehydro-3-deoxy-D-gluconate + NAD+ <=> (4S)-4,6-Dihydroxy-2,5-dioxohexanoate + NADH + H+ (R01542, EC 1.1.1.127). Catalysed by 2-dehydro-3-deoxy-D-gluconate 5-dehydrogenase: FIU66_14765, kduD (FIU66_01125).
D-Ribulose 5-phosphate <=> D-Xylulose 5-phosphate (R01529, EC 5.1.3.1). Catalysed by ribulose-phosphate 3-epimerase: FIU66_13380.

The pathway described above: Pentose and glucuronate interconversions - Paracoccus sp. AK26
KEGG pathway paak00040
Class: Metabolism > Carbohydrate metabolism

Modules complete in this genome
Glucuronate degradation, glucuronate => pyruvate + glyceraldehyde-3P (M00061)
